A KEGG organism pathway
Organism: Burkholderia sp. FERM BP-3421 (Prokaryotes > Bacteria > Betaproteobacteria > Burkholderia)
Projected from a reference pathway through KEGG orthologs, so not all of it need apply to this organism.
Only part of this genome's gene assignments is listed here.

[Reaction sequence 1 (genes listed for only part of it)]
1) D-Fructose 6-phosphate => D-Glucosamine 6-phosphate. Reaction R00768.
2) D-Glucosamine 6-phosphate <=> alpha-D-Glucosamine 1-phosphate. alpha-D-Glucosamine 1-phosphate <=> D-Glucosamine 6-phosphate (R02060, EC 5.4.2.10). Catalysed by phosphoglucosamine mutase: glmM (Bsp3421_003763).
3) alpha-D-Glucosamine 1-phosphate => N-Acetyl-alpha-D-glucosamine 1-phosphate. Acetyl-CoA + alpha-D-Glucosamine 1-phosphate <=> CoA + N-Acetyl-alpha-D-glucosamine 1-phosphate (R05332, EC 2.3.1.157). Catalysed by bifunctional UDP-N-acetylglucosamine pyrophosphorylase / glucosamine-1-phosphate N-acetyltransferase: glmU (Bsp3421_005744).
4) N-Acetyl-alpha-D-glucosamine 1-phosphate => UDP-N-acetyl-alpha-D-glucosamine. UTP + N-Acetyl-alpha-D-glucosamine 1-phosphate <=> Diphosphate + UDP-N-acetyl-alpha-D-glucosamine (R00416, EC 2.7.7.23). Catalysed by bifunctional UDP-N-acetylglucosamine pyrophosphorylase / glucosamine-1-phosphate N-acetyltransferase: glmU.
5) UDP-N-acetyl-alpha-D-glucosamine => UDP-N-acetyl-3-(1-carboxyvinyl)-D-glucosamine. Reaction R00660.
6) UDP-N-acetyl-3-(1-carboxyvinyl)-D-glucosamine => UDP-N-acetylmuramate. UDP-N-acetylmuramate + NAD+ <=> UDP-N-acetyl-3-(1-carboxyvinyl)-D-glucosamine + NADH + H+ (R03191, EC 1.3.1.98). Catalysed by UDP-N-acetylmuramate dehydrogenase: murB (Bsp3421_005255). Alternatively: UDP-N-acetylmuramate + NADP+ <=> UDP-N-acetyl-3-(1-carboxyvinyl)-D-glucosamine + NADPH + H+ (R03192, EC 1.3.1.98). Catalysed by UDP-N-acetylmuramate dehydrogenase: murB.

[Reaction sequence 2 (genes listed for only part of it)]
1) alpha-D-Glucose => alpha-D-Glucose 6-phosphate. ATP + alpha-D-Glucose <=> ADP + alpha-D-Glucose 6-phosphate (R01786, EC 2.7.1.2). Catalysed by glucokinase: Bsp3421_003355.
2) alpha-D-Glucose 6-phosphate <=> D-Glucose 1-phosphate. D-Glucose 1-phosphate <=> alpha-D-Glucose 6-phosphate (R00959, EC 5.4.2.2). Catalysed by phosphoglucomutase: pgm (Bsp3421_000224).
3) D-Glucose 1-phosphate <=> UDP-glucose. Reaction R00289.

[Further reactions]
- UDP-glucose <=> UDP-alpha-D-galactose (R00291, EC 5.1.3.2). Catalysed by UDP-glucose 4-epimerase: galE (Bsp3421_003264).
- N-Acetyl-D-glucosamine 6-phosphate => D-Glucosamine 6-phosphate. N-Acetyl-D-glucosamine 6-phosphate + H2O <=> D-Glucosamine 6-phosphate + Acetate (R02059, EC 3.5.1.25). Catalysed by N-acetylglucosamine-6-phosphate deacetylase: nagA (Bsp3421_005563).
- N-Acetyl-D-glucosamine => N-Acetyl-D-glucosamine 6-phosphate. Protein N(pi)-phospho-L-histidine + N-Acetyl-D-glucosamine <=> Protein histidine + N-Acetyl-D-glucosamine 6-phosphate (R05199, EC 2.7.1.193). Catalysed by N-acetylglucosamine PTS system EIICBA or EIICB component: nagE (Bsp3421_005560).
- Chitobiose => N-Acetyl-D-glucosamine. Chitobiose + H2O <=> 2 N-Acetyl-D-glucosamine (R00022, EC 3.2.1.52). Catalysed by beta-N-acetylhexosaminidase: nagZ (Bsp3421_003556).
- alpha-D-Glucose 6-phosphate <=> beta-D-Fructose 6-phosphate (R02740, EC 5.3.1.9). Catalysed by glucose-6-phosphate isomerase: pgi (Bsp3421_003999).
- alpha-D-Glucose 6-phosphate <=> D-Fructose 6-phosphate (R13199, EC 5.3.1.9). Catalysed by glucose-6-phosphate isomerase: pgi.

The pathway described above: Amino sugar and nucleotide sugar metabolism - Burkholderia sp. FERM BP-3421
KEGG pathway burf00520
Class: Metabolism > Glycan biosynthesis and metabolism

[Modules complete in this genome]
- UDP-Glc biosynthesis, Glc => UDP-Glc (M00549)
- UDP-GlcNAc biosynthesis, prokaryotes, Fru-6P => UDP-GlcNAc (M00909)
- UDP-MurNAc biosynthesis, Fru-6P => UDP-MurNAc (M00995)
